Pathway: Nitrogen cycle - Anoxybacillus sp. B2M1
KEGG pathway anm01310
Organism: Anoxybacillus sp. B2M1 (Prokaryotes > Bacteria > Bacilli > Anoxybacillus)
Derived from the reference map by orthology, which does not show that the pathway is active here.
Class: Pathway map

Reactions
  Nitrite => Ammonia. Ammonia + 2 H2O + 6 Oxidized ferredoxin <=> Nitrite + 6 Reduced ferredoxin + 6 H+ (R00790, EC 1.7.7.1). Catalysed by ferredoxin-nitrite reductase: GFC28_2129.
